Cardiolipin Biosynthesis CL(i-13:0/i-12:0/i-18:0/a-15:0)[rac] (SMP0555002)

Organism: Bos taurus
Category: Metabolite Pathway / Metabolic
Propagated by homology from SMP0376777

Reactions among these elements
1. Dihydroxyacetone phosphate + NADH => Glycerol 3-phosphate + NAD; enzyme: Glycerol-3-phosphate dehydrogenase [NAD(+)], cytoplasmic (GPD1)
2. Isotridecanoyl-CoA + Glycerol 3-phosphate => Coenzyme A + LysoPA(i-13:0/0:0); enzyme: Glycerol-3-phosphate acyltransferase
3. LysoPA(i-13:0/0:0) + Isododecanoyl-CoA => PA(i-13:0/i-12:0) + Coenzyme A; enzyme: 1-Acyl-sn-glycerol-3-phosphate acyltransferase epsilon
4. Cytidine triphosphate + PA(i-13:0/i-12:0) => Pyrophosphate + CDP-DG(i-13:0/i-12:0); enzyme: Phosphatidate cytidylyltransferase 2
5. CDP-DG(i-13:0/i-12:0) + Glycerol 3-phosphate => PGP(i-13:0/i-12:0) + Cytidine monophosphate; enzyme: CDP-diacylglycerol--glycerol-3-phosphate 3-phosphatidyltransferase, mitochondrial

Proteins
Glycerol-3-phosphate dehydrogenase [NAD(+)], cytoplasmic (GPD1, Q5EA88); Glycerol-3-phosphate dehydrogenase [NAD(+)], cytoplasmic (GPD1, Q2HJE6); Phosphatidate cytidylyltransferase 2 (CDS2, A0JNC1); CDP-diacylglycerol--glycerol-3-phosphate 3-phosphatidyltransferase, mitochondrial (PGS1, Q2KJ28); Glycerol-3-phosphate acyltransferase; 1-Acyl-sn-glycerol-3-phosphate acyltransferase epsilon; Phosphatidylglycerophosphatase and protein-tyrosine phosphatase 1; Cardiolipin synthase

Genes in the diagram
GPAM, AGPAT4, PTPMT1, CRLS1

Metabolites
CDP-DG(i-13:0/i-12:0); CDP-DG(i-18:0/a-15:0); Coenzyme A; Cytidine monophosphate; Cytidine triphosphate; Dihydroxyacetone phosphate; Glycerol 3-phosphate; Hydrogen Ion; Isododecanoyl-CoA; Isotridecanoyl-CoA; LysoPA(i-13:0/0:0); NAD; NADH; PA(i-13:0/i-12:0); PG(16:0/16:0); PGP(i-13:0/i-12:0); Phosphate; Pyrophosphate; Water

Description
Cardiolipin (CL) is an important component of the inner mitochondrial membrane where it constitutes about 20% of the total lipid composition. It is essential for the optimal function of numerous enzymes that are involved in mitochondrial energy metabolism (Wikipedia). Cardiolipin biosynthesis occurs mainly in the mitochondria, but there also exists an alternative synthesis route for CDP-diacylglycerol that takes place in the endoplasmic reticulum. This second route may supplement this pathway. All membrane-localized enzymes are coloured dark green in the image. First, dihydroxyacetone phosphate (or glycerone phosphate) from glycolysis is used by the cytosolic enzyme glycerol-3-phosphate dehydrogenase [NAD(+)] to synthesize sn-glycerol 3-phosphate. Second, the mitochondrial outer membrane enzyme glycerol-3-phosphate acyltransferase esterifies an acyl-group to the sn-1 position of sn-glycerol 3-phosphate to form 1-acyl-sn-glycerol 3-phosphate (lysophosphatidic acid or LPA). Third, the enzyme 1-acyl-sn-glycerol-3-phosphate acyltransferase converts LPA into phosphatidic acid (PA or 1,2-diacyl-sn-glycerol 3-phosphate) by esterifying an acyl-group to the sn-2 position of the glycerol backbone. PA is then transferred to the inner mitochondrial membrane to continue cardiolipin synthesis. Fourth, magnesium-dependent phosphatidate cytidylyltransferase catalyzes the conversion of PA into CDP-diacylglycerol. Fifth, CDP-diacylglycerol--glycerol-3-phosphate 3-phosphatidyltransferase synthesizes phosphatidylglycerophosphate (PGP). Sixth, phosphatidylglycerophosphatase and protein-tyrosine phosphatase dephosphorylates PGP to form phosphatidylglycerol (PG). Last, cardiolipin synthase catalyzes the synthesis of cardiolipin by transferring a phosphatidyl group from a second CDP-diacylglycerol to PG. It requires a divalent metal cation cofactor.

References
PMID 16305752, PMID 16276094, PMID 19393038